Tyrosine metabolism in an organism or community that the file does not name
Subsystem of S43_minglc_871_04-11-2021 (andreas-wagner-uzh/community-assembly-2022), a genome-scale metabolic model of an organism or community that the file does not name. It holds 14 reactions.
The model file names no subsystems; reactions are grouped by the subsystem or pathway that their identifiers have in BiGG, VMH, KEGG or MetaCyc, so a group may be only a fragment of its pathway.

1. 3,4-Dihydroxyphenylacetaldehyde:NADP+ oxidoreductase (R03302)
   H2O + NADP + 34dhpac <-> NADPH + H+ + Homoprotocatechuate  (cytosol)

2. 3,4-Dihydroxyphenylacetate:oxygen 2,3-oxidoreductase (decyclizing) (R03303)
   O2 + Homoprotocatechuate <-> 5-Carboxymethyl-2-hydroxymuconic semialdehyde  (cytosol)

3. 5-carboxymethyl-2-hydroxymuconic-semialdehyde:NAD+ oxidoreductase (R04418)
   H2O + NAD + 5-Carboxymethyl-2-hydroxymuconic semialdehyde <-> NADH + H+ + 5-Carboxymethyl-2-hydroxymuconate  (cytosol)

4. 4-Fumarylacetoacetate fumarylhydrola (R01364)
   H2O + Fumarylacetoacetate -> fum + acac  (cytosol)

5. L-Tyrosine phenol-lyase (deaminating) (R00728)
   H2O + L-Tyrosine <-> NH3 + Pyruvate + Phenol  (cytosol)

6. 3-Hydroxy-L-tyrosine carboxy-lyase (R02080)
   L-Dopa -> CO2 + dopa  (cytosol)

7. 4-Hydroxyphenyllactate:NADP+ oxidoreductase (R03338)
   NADP + HPL <-> NADPH + H+ + p-hydroxyphenylpyruvate  (cytosol)

8. L-Tyrosine ammonia-lyase (R00737)
   L-Tyrosine -> NH3 + 4-Coumarate  (cytosol)

9. Gentisate aldehyde:NAD+ oxidoreductase (R02655)
   H2O + NAD + Gentisate aldehyde -> NADH + H+ + Gentisate  (cytosol)

10. Gentisate:oxygen 1,2-oxidoreductase (decyclizing) (R02656)
   O2 + Gentisate -> Maleylpyruvate  (cytosol)

11. 3-Maleylpyruvate cis-trans-isomerase (R03868)
   Maleylpyruvate -> 3-Fumarylpyruvate  (cytosol)

12. 4-Hydroxyphenylacetaldehyde:NADP+ oxidoreductase (R02697)
   H2O + NADP + 4-Hydroxyphenylacetaldehyde <-> NADPH + H+ + 4-Hydroxyphenylacetate  (cytosol)

13. 4-hydroxyphenylacetate,NADH:oxygen oxidoreductase (1-hydroxylating) (R02514)
   NADH + O2 + H+ + 4-Hydroxyphenylacetate -> H2O + NAD + Homogentisate  (cytosol)

14. Homogentisate:oxygen 1,2-oxidoreductase (decyclizing) (R02519)
   O2 + Homogentisate -> 4-Maleylacetoacetate  (cytosol)